One subsystem of AGORA2 Escherichia coli 89 0511, a genome-scale metabolic model of Escherichia coli 89 0511, version 2.01: 21 reactions and 23 genes.

reaction | equation | compartment | EC | gene rule | PMID
Lysine biosynthesis AAA pathway 2/AcetylCoA to Lysine | N2-Acetyl-L-aminoadipyl-delta-phosphate + Nicotinamide adenine dinucleotide phosphate - reduced => N2-Acetyl-L-aminoadipate semialdehyde + Nicotinamide adenine dinucleotide phosphate + hydrogenphosphate | cytosol | - | WP_000799956.1 or BE19_RS05415 | -
N2-(D-1-carboxylethyl)-L-lysine:NADP+ oxidoreductase (L-lysine-forming) | Water + Lysopine + Nicotinamide adenine dinucleotide phosphate <=> proton + L-lysine + Nicotinamide adenine dinucleotide phosphate - reduced + Pyruvate | cytosol | - | WP_001301911.1 or BE19_RS22400 | -
Lysine 2,3-aminomutase (EC 5.4.3.2) | L-lysine <=> (3S)-3,6-Diaminohexanoate | cytosol | 5.4.3.2 | BE19_RS01215 | -
lysine decarboxylase | proton + L-lysine => 1,5-Diaminopentane + Carbon dioxide | cytosol | 4.1.1.18 | (WP_001295380.1 or WP_000978640.1) or BE19_RS01290 or BE19_RS23600 | -
Cadaverine aminotranferase | 1,5-Diaminopentane + 2-Oxoglutarate => L-glutamate + Water + proton + Piperideine | cytosol | - | - | -
5-aminopentanoate:2-oxoglutarate aminotransferase | 5-Aminopentanoate + 2-Oxoglutarate <=> L-glutamate + 5-Oxopentanoate | cytosol | 2.6.1.48 | - | -
succinyldiaminopimelate transaminase | 2-Oxoglutarate + N-Succinyl-LL-2,6-diaminoheptanedioate <=> L-glutamate + N-Succinyl-2-L-amino-6-oxoheptanedioate | cytosol | 2.6.1.17 | 1005399.3.4056_8.peg | -
glutarate-semialdehyde:NAD+ oxidoreductase | Water + Nicotinamide adenine dinucleotide + 5-Oxopentanoate <=> Glutarate + 2 proton + Nicotinamide adenine dinucleotide - reduced | cytosol | 1.2.1.20 | - | -
glutaryl-CoA synthetase | ATP + Coenzyme A + Glutarate => ADP + glutaryl-CoA(5-) + hydrogenphosphate | cytosol | 6.2.1.6 | - | -
Piperideine dehydrogenase | 2 Water + Nicotinamide adenine dinucleotide + Piperideine => 5-Aminopentanoate + proton + Nicotinamide adenine dinucleotide - reduced | cytosol | 1.5.1 | - | -
Lysine racemase | L-lysine <=> D-lysine | cytosol | - | BE19_RS02885 or BE19_RS10545 | -
D-2,6-Diaminohexanoic acid 5,6-aminomutase | D-lysine <=> 2,5-Diaminohexanoate | cytosol | - | WP_000045277.1 | -
4-hydroxy-tetrahydrodipicolinate synthase | L-Aspartate 4-semialdehyde + Pyruvate <=> 4-hydroxy-tetrahydrodipicolinate + Water + proton | cytosol | - | 1005399.3.3192.peg | -
4-hydroxy-tetrahydrodipicolinate reductase | 4-hydroxy-tetrahydrodipicolinate + proton + Nicotinamide adenine dinucleotide - reduced <=> Water + Nicotinamide adenine dinucleotide + 2,3,4,5-Tetrahydrodipicolinate | cytosol | - | 1005399.3.112.peg | -
tetrahydrodipicolinate succinylase | Water + Succinyl-CoA + 2,3,4,5-Tetrahydrodipicolinate => Coenzyme A + N-Succinyl-2-L-amino-6-oxoheptanedioate | cytosol | 2.3.1.117 | 1005399.3.251.peg | -
N-acetyl-L,L-diaminopimelate deacetylase | Water + N6-Acetyl-LL-2,6-diaminoheptanedioate <=> LL-2,6-Diaminoheptanedioate + Acetate | cytosol | 3.5.1.47 | 1005399.3.4641_17.peg | -
diaminopimelate epimerase | LL-2,6-Diaminoheptanedioate <=> meso-2,6-Diaminoheptanedioate | cytosol | 5.1.1.7 | WP_001160654.1 or BE19_RS03060 | -
diaminopimelate decarboxylase | meso-2,6-Diaminoheptanedioate + proton => Carbon dioxide + L-lysine | cytosol | 4.1.1.20 | 1005399.3.2826_21.peg or 1005399.3.4655_22.peg | -
HMR 6975 | S-Adenosyl-L-methionine + Peptidyl-L-lysine => Protein N6-Methyl-L-Lysine + S-Adenosyl-L-homocysteine | cytosol | 2.1.1.43 | BE19_RS11075 | -
S-Adenosyl-L-Methionine:Cytochrome-C-L-Lysine N6-Methyltransferase | Protein N6-Methyl-L-Lysine + S-Adenosyl-L-methionine => Protein N6,N6-dimethyl-L-lysine + S-Adenosyl-L-homocysteine | cytosol | 2.1.1.43 | BE19_RS11075 | -
succinyl-diaminopimelate desuccinylase | Water + N-Succinyl-LL-2,6-diaminoheptanedioate => LL-2,6-Diaminoheptanedioate + Succinate | cytosol | 3.5.1.18 | 1005399.3.3185.peg | -

Subsystem: Lysine metabolism